Lactobacillus rhamnosus MTCC 5462 (Tjmoutinho/Lactobacillus): Pentose phosphate pathway
Organism: Lacticaseibacillus rhamnosus MTCC 5462
19 reactions and 35 genes.
The model file names no subsystems; reactions are grouped by the subsystem or pathway that their identifiers have in BiGG, VMH, KEGG or MetaCyc, so a group may be only a fragment of its pathway.

1. D-gluconate hydro-lyase (2-dehydro-3-deoxy-D-gluconate-forming), EC 4.2.1.140, 4.2.1.39
   GLCN -> H2O + 2-keto-3-deoxygluconate  (cytosol)
   Genes: 947828_._9_._peg_._2243

2. ATP:2-dehydro-3-deoxy-D-gluconate 6-phosphotransferase, EC 2.7.1.178, 2.7.1.45
   ATP + 2-keto-3-deoxygluconate <-> ADP + H+ + 2-Keto-3-deoxy-6-phosphogluconate  (cytosol)
   Genes: 947828_._9_._peg_._1151 or 947828_._9_._peg_._2683 or 947828_._9_._peg_._2684

3. 2-dehydro-3-deoxy-D-gluconate-6-phosphate D-glyceraldehyde-3-phosphate-lyase, EC 4.1.2.-, 4.1.2.14
   2-Keto-3-deoxy-6-phosphogluconate <-> Pyruvate + Glyceraldehyde3-phosphate  (cytosol)
   Genes: (947828_._9_._peg_._1764 or 947828_._9_._peg_._1765 or 947828_._9_._peg_._2292 or 947828_._9_._peg_._2513 or 947828_._9_._peg_._2514) and (947828_._9_._peg_._1764 or 947828_._9_._peg_._2292)

4. sedoheptulose-7-phosphate:D-glyceraldehyde-3-phosphate glyceronetransferase, EC 2.2.1.2
   Glyceraldehyde3-phosphate + Sedoheptulose7-phosphate <-> D-fructose-6-phosphate + D-Erythrose4-phosphate  (cytosol)
   Genes: 947828_._9_._peg_._1811

5. 2-deoxy-D-ribose-5-phosphate acetaldehyde-lyase (D-glyceraldehyde-3-phosphate-forming), EC 4.1.2.4
   deoxyribose-5-phosphate <-> Acetaldehyde + Glyceraldehyde3-phosphate  (cytosol)
   Genes: 947828_._9_._peg_._2315 or 947828_._9_._peg_._2316

6. beta-D-Glucose:NAD+ 1-oxoreductase, EC 1.1.1.118, 1.1.1.47
   NAD + beta-D-Glucose <-> NADH + H+ + Gluconolactone  (cytosol)
   Genes: (947828_._9_._peg_._1011 or 947828_._9_._peg_._1012) or (947828_._9_._peg_._1011 or 947828_._9_._peg_._1012)

7. beta-D-Glucose:NADP+ 1-oxoreductase, EC 1.1.1.119, 1.1.1.47
   NADP + beta-D-Glucose <-> NADPH + H+ + Gluconolactone  (cytosol)
   Genes: (947828_._9_._peg_._1011 or 947828_._9_._peg_._1012) or (947828_._9_._peg_._1011 or 947828_._9_._peg_._1012)

8. ATP:D-ribose 5-phosphotransferase, EC 2.7.1.15
   ATP + D-Ribose <-> ADP + H+ + ribose-5-phosphate  (cytosol)
   Genes: 947828_._9_._peg_._1260 or 947828_._9_._peg_._1261

9. ATP:D-ribose-5-phosphate diphosphotransferase, EC 2.7.6.1
   ATP + ribose-5-phosphate <-> AMP + H+ + PRPP  (cytosol)
   Genes: 947828_._9_._peg_._2022

10. D-Ribose 1,5-phosphomutase, EC 5.4.2.2, 5.4.2.7
   Ribose 1-phosphate <-> ribose-5-phosphate  (cytosol)
   Genes: (947828_._9_._peg_._1286 or 947828_._9_._peg_._1287 or 947828_._9_._peg_._584) or 947828_._9_._peg_._3080

11. ATP:(R)-glycerate 2-phosphotransferase, EC 2.7.1.-, 2.7.1.165, 2.7.1.31
   ATP + Glycerate <-> ADP + H+ + 2-Phospho-D-glycerate  (cytosol)
   Genes: 947828_._9_._peg_._2531

12. 2-Deoxy-D-ribose 1-phosphate 1,5-phosphomutase, EC 5.4.2.7
   deoxyribose-1-phosphate <-> deoxyribose-5-phosphate  (cytosol)
   Genes: 947828_._9_._peg_._1286 or 947828_._9_._peg_._1287 or 947828_._9_._peg_._584

13. Deoxyribokinase, EC 2.7.1.15
   ADP + H+ + deoxyribose-5-phosphate <-> ATP + Thyminose  (cytosol)
   Genes: 947828_._9_._peg_._1260 or 947828_._9_._peg_._1261

14. ATP:D-Gluconate 6-phosphotransferase, EC 2.7.1.12
   ATP + GLCN <-> ADP + H+ + 6-Phospho-D-gluconate  (cytosol)
   Genes: 947828_._9_._peg_._183 or 947828_._9_._peg_._183

15. 6-Phospho-D-gluconate:NADP+ 2-oxidoreductase (decarboxylating), EC 1.1.1.351, 1.1.1.44
   NADP + 6-Phospho-D-gluconate -> NADPH + CO2 + D-Ribulose5-phosphate  (cytosol)
   Genes: 947828_._9_._peg_._181 or 947828_._9_._peg_._376

16. D-Ribulose-5-phosphate 3-epimerase, EC 5.1.3.1
   D-Ribulose5-phosphate <-> D-Xylulose5-phosphate  (cytosol)
   Genes: (947828_._9_._peg_._2236 or 947828_._9_._peg_._269 or 947828_._9_._peg_._270) or (947828_._9_._peg_._2795 or 947828_._9_._peg_._816)

17. D-Xylulose 5-phosphate D-glyceraldehyde-3-phosphate-lyase (adding phosphate; acetyl-phosphate-forming), EC 4.1.2.22, 4.1.2.9
   Phosphate + D-Xylulose5-phosphate -> H2O + Glyceraldehyde3-phosphate + Acetylphosphate  (cytosol)
   Genes: 947828_._9_._peg_._3626 or 947828_._9_._peg_._3627 or 947828_._9_._peg_._3628

18. beta-D-Glucose-6-phosphate:NADP+ 1-oxoreductase, EC 1.1.1.49
   NADP + beta-D-Glucose 6-phosphate <-> NADPH + H+ + 6-phospho-D-glucono-1-5-lactone  (cytosol)
   Genes: 947828_._9_._peg_._2803

19. 6-Phospho-D-glucono-1,5-lactone lactonohydrolase, EC 3.1.1.31
   H2O + 6-phospho-D-glucono-1-5-lactone -> H+ + 6-Phospho-D-gluconate  (cytosol)
   Genes: 947828_._9_._peg_._2949

Genes: 947828_._9_._peg_._2243, 947828_._9_._peg_._1011, 947828_._9_._peg_._1012, 947828_._9_._peg_._1764, 947828_._9_._peg_._1765, 947828_._9_._peg_._2292, 947828_._9_._peg_._2513, 947828_._9_._peg_._2514, 947828_._9_._peg_._1260, 947828_._9_._peg_._1261, 947828_._9_._peg_._1151, 947828_._9_._peg_._2683, 947828_._9_._peg_._2684, 947828_._9_._peg_._2236, 947828_._9_._peg_._269, 947828_._9_._peg_._270, 947828_._9_._peg_._2795, 947828_._9_._peg_._816, 947828_._9_._peg_._2531, 947828_._9_._peg_._2949, 947828_._9_._peg_._1811, 947828_._9_._peg_._1286, 947828_._9_._peg_._1287, 947828_._9_._peg_._584, 947828_._9_._peg_._2315, 947828_._9_._peg_._2316, 947828_._9_._peg_._2022, 947828_._9_._peg_._181, 947828_._9_._peg_._376, 947828_._9_._peg_._3626, 947828_._9_._peg_._3627, 947828_._9_._peg_._3628, 947828_._9_._peg_._183, 947828_._9_._peg_._2803, 947828_._9_._peg_._3080